One subsystem of Oscillatoria-nigro-viridis (paromita98/RECONSTRUCTION-OF-GENOME-SCALE-METABOLIC-MODEL), a genome-scale metabolic model of an organism or community that the file does not name: 6 reactions.

1. L-Glutamate:NAD+ oxidoreductase (deaminating), EC 1.4.1.3
   H2O + NAD + L-Glutamate <=> H+ + NH3 + NADH + 2-Oxoglutarate  (cytosol)

2. Butanoyl-CoA:acetate CoA-transferase, EC 2.8.3.8
   Acetate + Butyryl-CoA <=> Acetyl-CoA + Butyrate  (cytosol)

3. Acetoacetyl-CoA:acetate CoA-transferase, EC 2.8.3.8
   Acetate + Acetoacetyl-CoA <=> Acetyl-CoA + Acetoacetate  (cytosol)

4. 3-hydroxy-5-oxohexanoyl-CoA:acetate CoA-transferase, EC 2.8.3.8
   H+ + Acetyl-CoA + 3-Hydroxy-5-oxohexanoate <=> Acetate + 3-Hydroxy-5-oxohexanoyl-CoA  (cytosol)

5. Acyl-CoA:acetate CoA-transferase, EC 2.8.3.8
   Acetate + Acyl-CoA => H+ + Acetyl-CoA + Alkanate  (cytosol)

6. Acetyl-CoA:hexanoate-CoA transferase, EC 2.8.3.8
   Acetyl-CoA + Hexanoate <=> Acetate + Hexanoyl-CoA  (cytosol)

Subsystem: L-glutamate degradation XI (reductive Stickland reaction)